A KEGG organism pathway
Organism: Burkholderia pseudomallei K96243 (Prokaryotes > Bacteria > Betaproteobacteria > Burkholderia)
Derived from the reference map by orthology, which does not show that the pathway is active here.

Reactions
UDP-N-acetyl-alpha-D-glucosamine => UDP-N-acetyl-3-(1-carboxyvinyl)-D-glucosamine. Phosphoenolpyruvate + UDP-N-acetyl-alpha-D-glucosamine <=> UDP-N-acetyl-3-(1-carboxyvinyl)-D-glucosamine + Orthophosphate (R00660, EC 2.5.1.7). Catalysed by UDP-N-acetylglucosamine 1-carboxyvinyltransferase: murA (BPSL3141), BPSS0984.
UDP-N-acetyl-3-(1-carboxyvinyl)-D-glucosamine => UDP-N-acetylmuramate. UDP-N-acetylmuramate + NAD+ <=> UDP-N-acetyl-3-(1-carboxyvinyl)-D-glucosamine + NADH + H+ (R03191, EC 1.3.1.98). Catalysed by UDP-N-acetylmuramate dehydrogenase: murB (BPSL0868).
UDP-N-acetylmuramate => UDP-N-acetylmuramoyl-L-alanine. ATP + UDP-N-acetylmuramate + L-Alanine <=> ADP + Orthophosphate + UDP-N-acetylmuramoyl-L-alanine (R03193, EC 6.3.2.8). Catalysed by UDP-N-acetylmuramate--alanine ligase: murC (BPSL3024).
UDP-N-acetylmuramoyl-L-alanine => UDP-N-acetylmuramoyl-L-alanyl-D-glutamate. ATP + UDP-N-acetylmuramoyl-L-alanine + D-Glutamate <=> ADP + Orthophosphate + UDP-N-acetylmuramoyl-L-alanyl-D-glutamate (R02783, EC 6.3.2.9). Catalysed by UDP-N-acetylmuramoylalanine--D-glutamate ligase: murD (BPSL3027).
UDP-N-acetylmuramoyl-L-alanyl-gamma-D-glutamyl-L-lysine + D-Alanyl-D-alanine => UDPMurNAc(oyl-L-Ala-D-gamma-Glu-L-Lys-D-Ala-D-Ala). ATP + UDP-N-acetylmuramoyl-L-alanyl-gamma-D-glutamyl-L-lysine + D-Alanyl-D-alanine <=> ADP + Orthophosphate + UDPMurNAc(oyl-L-Ala-D-gamma-Glu-L-Lys-D-Ala-D-Ala) (R04573, EC 6.3.2.10). Catalysed by UDP-N-acetylmuramoyl-tripeptide--D-alanyl-D-alanine ligase: murF (BPSL3029).
UDPMurNAc(oyl-L-Ala-D-gamma-Glu-L-Lys-D-Ala-D-Ala) + di-trans,poly-cis-Undecaprenyl phosphate => MurAc(oyl-L-Ala-D-gamma-Glu-L-Lys-D-Ala-D-Ala)-diphospho-undecaprenol. UDPMurNAc(oyl-L-Ala-D-gamma-Glu-L-Lys-D-Ala-D-Ala) + di-trans,poly-cis-Undecaprenyl phosphate <=> UMP + MurAc(oyl-L-Ala-D-gamma-Glu-L-Lys-D-Ala-D-Ala)-diphospho-undecaprenol (R05629, EC 2.7.8.13). Catalysed by phospho-N-acetylmuramoyl-pentapeptide-transferase: mraY (BPSL3028).
MurAc(oyl-L-Ala-D-gamma-Glu-L-Lys-D-Ala-D-Ala)-diphospho-undecaprenol => Undecaprenyl-diphospho-N-acetylmuramoyl-(N-acetylglucosamine)-L-alanyl-gamma-D-glutamyl-L-lysyl-D-alanyl-D-alanine. MurAc(oyl-L-Ala-D-gamma-Glu-L-Lys-D-Ala-D-Ala)-diphospho-undecaprenol + UDP-N-acetyl-alpha-D-glucosamine <=> Undecaprenyl-diphospho-N-acetylmuramoyl-(N-acetylglucosamine)-L-alanyl-gamma-D-glutamyl-L-lysyl-D-alanyl-D-alanine + UDP (R05662, EC 2.4.1.227). Catalysed by UDP-N-acetylglucosamine--N-acetylmuramyl-(pentapeptide) pyrophosphoryl-undecaprenol N-acetylglucosamine transferase: murG (BPSL3025).
UDP-N-acetylmuramoyl-L-alanyl-D-glutamate => UDP-N-acetylmuramoyl-L-alanyl-gamma-D-glutamyl-meso-2,6-diaminopimelate. ATP + UDP-N-acetylmuramoyl-L-alanyl-D-glutamate + meso-2,6-Diaminoheptanedioate <=> ADP + Orthophosphate + UDP-N-acetylmuramoyl-L-alanyl-gamma-D-glutamyl-meso-2,6-diaminopimelate (R02788, EC 6.3.2.13). Catalysed by UDP-N-acetylmuramoyl-L-alanyl-D-glutamate--2,6-diaminopimelate ligase: murE (BPSL3030).
UDP-N-acetylmuramoyl-L-alanyl-gamma-D-glutamyl-meso-2,6-diaminopimelate + D-Alanyl-D-alanine => UDP-N-acetylmuramoyl-L-alanyl-D-glutamyl-6-carboxy-L-lysyl-D-alanyl-D-alanine. ATP + UDP-N-acetylmuramoyl-L-alanyl-gamma-D-glutamyl-meso-2,6-diaminopimelate + D-Alanyl-D-alanine <=> ADP + Orthophosphate + UDP-N-acetylmuramoyl-L-alanyl-D-glutamyl-6-carboxy-L-lysyl-D-alanyl-D-alanine (R04617, EC 6.3.2.10). Catalysed by UDP-N-acetylmuramoyl-tripeptide--D-alanyl-D-alanine ligase: murF.
UDP-N-acetylmuramoyl-L-alanyl-D-glutamyl-6-carboxy-L-lysyl-D-alanyl-D-alanine + di-trans,poly-cis-Undecaprenyl phosphate => Undecaprenyl-diphospho-N-acetylmuramoyl-L-alanyl-D-glutamyl-meso-2,6-diaminopimeloyl-D-alanyl-D-alanine. UDP-N-acetylmuramoyl-L-alanyl-D-glutamyl-6-carboxy-L-lysyl-D-alanyl-D-alanine + di-trans,poly-cis-Undecaprenyl phosphate <=> UMP + Undecaprenyl-diphospho-N-acetylmuramoyl-L-alanyl-D-glutamyl-meso-2,6-diaminopimeloyl-D-alanyl-D-alanine (R05630, EC 2.7.8.13). Catalysed by phospho-N-acetylmuramoyl-pentapeptide-transferase: mraY.
Undecaprenyl-diphospho-N-acetylmuramoyl-L-alanyl-D-glutamyl-meso-2,6-diaminopimeloyl-D-alanyl-D-alanine => Undecaprenyl-diphospho-N-acetylmuramoyl-(N-acetylglucosamine)-L-alanyl-D-glutamyl-meso-2,6-diaminopimeloyl-D-alanyl-D-alanine. Undecaprenyl-diphospho-N-acetylmuramoyl-L-alanyl-D-glutamyl-meso-2,6-diaminopimeloyl-D-alanyl-D-alanine + UDP-N-acetyl-alpha-D-glucosamine <=> Undecaprenyl-diphospho-N-acetylmuramoyl-(N-acetylglucosamine)-L-alanyl-D-glutamyl-meso-2,6-diaminopimeloyl-D-alanyl-D-alanine + UDP (R05032, EC 2.4.1.227). Catalysed by UDP-N-acetylglucosamine--N-acetylmuramyl-(pentapeptide) pyrophosphoryl-undecaprenol N-acetylglucosamine transferase: murG.
UDP-N-acetyl-3-(1-carboxyvinyl)-D-glucosamine => UDP-N-acetylmuramate. UDP-N-acetylmuramate + NADP+ <=> UDP-N-acetyl-3-(1-carboxyvinyl)-D-glucosamine + NADPH + H+ (R03192, EC 1.3.1.98). Catalysed by UDP-N-acetylmuramate dehydrogenase: murB.
D-Alanine <=> D-Alanyl-D-alanine. ATP + 2 D-Alanine <=> ADP + Orthophosphate + D-Alanyl-D-alanine (R01150, EC 6.3.2.4). Catalysed by D-alanine-D-alanine ligase: ddlB (BPSL3023).
trans,trans-Farnesyl diphosphate => di-trans,poly-cis-Undecaprenyl diphosphate. trans,trans-Farnesyl diphosphate + 8 Isopentenyl diphosphate <=> di-trans,poly-cis-Undecaprenyl diphosphate + 8 Diphosphate (R06447, EC 2.5.1.31). Catalysed by undecaprenyl diphosphate synthase: uppS (BPSL2155).
di-trans,poly-cis-Undecaprenyl diphosphate => di-trans,poly-cis-Undecaprenyl phosphate. di-trans,poly-cis-Undecaprenyl diphosphate + H2O <=> di-trans,poly-cis-Undecaprenyl phosphate + Orthophosphate (R05627, EC 3.6.1.27). Catalysed by undecaprenyl-diphosphatase: BPSL1383, BPSL2643; undecaprenyl-diphosphatase: BPSS0019.

Other genes on the map
BPSL2975: putative peptidoglycan biosynthesis-related protein [K03814; EC 2.4.99.28]
BPSS2304: penicillin-binding protein [K05366; EC 2.4.99.28, 3.4.16.4]
mrcA (BPSL3174): penicillin-binding protein 1A [K05366; EC 2.4.99.28, 3.4.16.4]
BPSS0238: putative penicillin-binding protein [K05366; EC 2.4.99.28, 3.4.16.4]
BPSL2104: putative penicillin-binding protein [K05366; EC 2.4.99.28, 3.4.16.4]
BPSS0816: putative penicillin-binding protein [K05367; EC 2.4.99.28]
mrdA (BPSL0183): penicillin-binding protein [K05515; EC 3.4.16.4]
ftsI (BPSL3031): peptidoglycan synthetase FtsI [K03587; EC 3.4.16.4]
BPSS1219: putative penicillin-binding protein [K03587; EC 3.4.16.4]
ftsI (BPSS1240): putative penicillin-binding protein [K03587; EC 3.4.16.4]
BPSS1239: family S11 unassigned peptidase [K07258; EC 3.4.16.4]
BPSL0408: penicillin-binding protein 6 [K07258; EC 3.4.16.4]
BPSL0805: family S13 unassigned peptidase [K07259; EC 3.4.16.4, 3.4.21.-]

This pathway is Peptidoglycan biosynthesis - Burkholderia pseudomallei K96243.
KEGG pathway bps00550
Class: Metabolism > Glycan biosynthesis and metabolism
